One subsystem of iGC535_HighHCO3 (cristalzucsd/Nitrosomonaseuropaea), a genome-scale metabolic model of an organism or community that the file does not name: 10 reactions and 8 genes.
The model file names no subsystems; reactions are grouped by the subsystem or pathway that their identifiers have in BiGG, VMH, KEGG or MetaCyc, so a group may be only a fragment of its pathway.

1. Sedoheptulose 1,7-bisphosphate D-glyceraldehyde-3-phosphate-lyase, EC 4.1.2, 4.1.2.13
   Sedoheptulose 1,7-bisphosphate <=> Dihydroxyacetone phosphate + D-Erythrose 4-phosphate  (cytosol)
   Genes: ALW85_RS01710

2. Transaldolase, EC 2.2.1.2
   Glyceraldehyde 3-phosphate + Sedoheptulose 7-phosphate <=> D-Erythrose 4-phosphate + D-Fructose 6-phosphate  (cytosol)
   Genes: ALW85_RS11150

3. Transketolase, EC 2.2.1.1
   D-Erythrose 4-phosphate + D-Xylulose 5-phosphate <=> D-Fructose 6-phosphate + Glyceraldehyde 3-phosphate  (cytosol)
   Genes: ALW85_RS01730

4. Transketolase, EC 2.2.1.1
   Alpha-D-Ribose 5-phosphate + D-Xylulose 5-phosphate <=> Glyceraldehyde 3-phosphate + Sedoheptulose 7-phosphate  (cytosol)
   Genes: ALW85_RS01730

5. Ribose-5-phosphate isomerase, EC 5.3.1.6
   Alpha-D-Ribose 5-phosphate <=> D-Ribulose 5-phosphate  (cytosol)
   Genes: ALW85_RS09070

6. Ribulose 5-phosphate 3-epimerase, EC 5.1.3.1
   D-Ribulose 5-phosphate <=> D-Xylulose 5-phosphate  (cytosol)
   Genes: ALW85_RS11215

7. Glucose 6-phosphate dehydrogenase, EC 1.1.1.363, 1.1.1.49
   D-Glucose 6-phosphate + NADP+ <=> 6-phospho-D-glucono-1,5-lactone + H+ + NADPH  (cytosol)
   Genes: ALW85_RS02105

8. 6-phosphogluconolactonase, EC 3.1.1.31
   6-phospho-D-glucono-1,5-lactone + H2O => 6-Phospho-D-gluconate + H+  (cytosol)

9. Phosphogluconate dehydrogenase, EC 1.1.1.351, 1.1.1.44
   6-Phospho-D-gluconate + NADP+ => CO2 + NADPH + D-Ribulose 5-phosphate  (cytosol)
   Genes: ALW85_RS02100

10. Sedoheptulose-bisphosphatase, EC 3.1.3.11, 3.1.3.37
   H2O + Sedoheptulose 1,7-bisphosphate => Phosphate + Sedoheptulose 7-phosphate  (cytosol)
   Genes: ALW85_RS02755

Genes: ALW85_RS01710, ALW85_RS02100, ALW85_RS11215, ALW85_RS09070, ALW85_RS11150, ALW85_RS01730, ALW85_RS02105, ALW85_RS02755

Subsystem: Pentose phosphate pathway